Nitrogen metabolism - Sulfolobus acidocaldarius N8
KEGG pathway sacn00910
Organism: Sulfolobus acidocaldarius N8 (Prokaryotes > Archaea > Thermoproteota > Sulfolobus)
The steps and any description are KEGG's general ones. This genome's genes are matched to them by orthology.
Only part of this genome's gene assignments is listed here.
Class: Metabolism > Energy metabolism

Reactions
* Ammonia => L-Glutamine. ATP + L-Glutamate + Ammonia <=> ADP + Orthophosphate + L-Glutamine (R00253, EC 6.3.1.2). Catalysed by glutamine synthetase: SacN8_02725, SacN8_07195, SacN8_10420.
* L-Glutamate <=> Ammonia. L-Glutamate + NAD+ + H2O <=> 2-Oxoglutarate + Ammonia + NADH + H+ (R00243, EC 1.4.1.2). Catalysed by glutamate dehydrogenase: SacN8_00740.
